Cardiolipin Biosynthesis CL(a-13:0/i-22:0/18:2(9Z,11Z)/i-21:0) (SMP0048493, PW049400)

Organism: Homo sapiens
Category: Disease

Summary:
Cardiolipin (CL) is an important component of the inner mitochondrial membrane where it constitutes about 20% of the total lipid composition. It is essential for the optimal function of numerous enzymes that are involved in mitochondrial energy metabolism. (Wikipedia) Cardiolipin biosynthesis occurs mainly in the mitochondria, but there also exists an alternative synthesis route for CDP-diacylglycerol that takes place in the endoplasmic reticulum. This second route may supplement this pathway. All membrane-localized enzymes are coloured dark green in the image. First, dihydroxyacetone phosphate (or glycerone phosphate) from glycolysis is used by the cytosolic enzyme glycerol-3-phosphate dehydrogenase [NAD(+)] to synthesize sn-glycerol 3-phosphate. Second, the mitochondrial outer membrane enzyme glycerol-3-phosphate acyltransferase esterifies an acyl-group to the sn-1 position of sn-glycerol 3-phosphate to form 1-acyl-sn-glycerol 3-phosphate (lysophosphatidic acid or LPA). Third, the enzyme 1-acyl-sn-glycerol-3-phosphate acyltransferase converts LPA into phosphatidic acid (PA or 1,2-diacyl-sn-glycerol 3-phosphate) by esterifying an acyl-group to the sn-2 position of the glycerol backbone. PA is then transferred to the inner mitochondrial membrane to continue cardiolipin synthesis. Fourth, magnesium-dependent phosphatidate cytidylyltransferase catalyzes the conversion of PA into CDP-diacylglycerol. Fifth, CDP-diacylglycerol--glycerol-3-phosphate 3-phosphatidyltransferase synthesizes phosphatidylglycerophosphate (PGP). Sixth, phosphatidylglycerophosphatase and protein-tyrosine phosphatase dephosphorylates PGP to form phosphatidylglycerol (PG). Last, cardiolipin synthase catalyzes the synthesis of cardiolipin by transferring a phosphatidyl group from a second CDP-diacylglycerol to PG. It requires a divalent metal cation cofactor. Newly synthesized cardiolipins undergo remodeling, a process carried out by the enzyme tafazzin. A mutated tafazzin gene disrupts this post-synthetic remodeling and causes Barth syndrome (BTHS), an X-linked human disease (PMID: 16973164). BTHS patients seem to lack acyl specificity and consequently, many potential cardiolipin species can exist (PMID: 16226238).

Proteins:
Phosphatidate cytidylyltransferase 2 (CDS2, O95674); Cardiolipin synthase (CRLS1, Q9UJA2); CDP-diacylglycerol--glycerol-3-phosphate 3-phosphatidyltransferase, mitochondrial (PGS1, Q32NB8); Glycerol-3-phosphate acyltransferase 1, mitochondrial (GPAM, Q9HCL2); Glycerol-3-phosphate dehydrogenase [NAD(+)], cytoplasmic (GPD1, P21695); Phosphatidylglycerophosphatase and protein-tyrosine phosphatase 1 (PTPMT1, Q8WUK0); 1-acyl-sn-glycerol-3-phosphate acyltransferase epsilon (AGPAT5, Q9NUQ2)

Metabolites:
Anteisotridecanoyl-CoA; CDP-DG(18:2(9Z,11Z)/i-21:0); CDP-DG(a-13:0/i-22:0); CL(a-13:0/i-22:0/18:2(9Z,11Z)/i-21:0); Coenzyme A; Cytidine monophosphate; Cytidine triphosphate; Dihydroxyacetone phosphate; Glycerol 3-phosphate; Hydrogen Ion; Isodocosanoyl-CoA; LPA(a-13:0/0:0); NAD; NADH; PA(a-13:0/i-22:0); PG(a-13:0/i-22:0); PGP(a-13:0/i-22:0); Phosphate; Pyrophosphate; Water

Steps:
1. NADH + Dihydroxyacetone phosphate + Hydrogen Ion => NAD + Glycerol 3-phosphate; catalyst: Glycerol-3-phosphate dehydrogenase [NAD(+)], cytoplasmic (GPD1)
2. Anteisotridecanoyl-CoA + Glycerol 3-phosphate => Coenzyme A + LPA(a-13:0/0:0); catalyst: Glycerol-3-phosphate acyltransferase 1, mitochondrial (GPAM)
3. LPA(a-13:0/0:0) + Isodocosanoyl-CoA => Coenzyme A + PA(a-13:0/i-22:0); catalyst: 1-acyl-sn-glycerol-3-phosphate acyltransferase epsilon (AGPAT5)
4. Cytidine triphosphate + PA(a-13:0/i-22:0) => CDP-DG(a-13:0/i-22:0) + Pyrophosphate; catalyst: Phosphatidate cytidylyltransferase 2 (CDS2); EC 2.7.7.41
5. CDP-DG(a-13:0/i-22:0) + Glycerol 3-phosphate => PGP(a-13:0/i-22:0) + Cytidine monophosphate; catalyst: CDP-diacylglycerol--glycerol-3-phosphate 3-phosphatidyltransferase, mitochondrial (PGS1); EC 2.7.8.5
6. PGP(a-13:0/i-22:0) + Water => PG(a-13:0/i-22:0) + Phosphate; catalyst: Phosphatidylglycerophosphatase and protein-tyrosine phosphatase 1 (PTPMT1)
7. PG(a-13:0/i-22:0) + CDP-DG(18:2(9Z,11Z)/i-21:0) => Cytidine monophosphate + CL(a-13:0/i-22:0/18:2(9Z,11Z)/i-21:0); catalyst: Cardiolipin synthase (CRLS1)

Linked pathways:
Glycolysis via Dihydroxyacetone phosphate

References:
PMID 16678169, PMID 21173190, PMID 22409430, PMID 18238778, PMID 16460752, PMID 24549054, PMID 7772607, PMID 14702039, PMID 17974005